Lactobacillus pentosus strain SLC13 (Tjmoutinho/Lactobacillus): Pentose and glucuronate interconversions
Organism: Lactiplantibacillus pentosus
16 reactions and 24 genes.
The model file names no subsystems; reactions are grouped by the subsystem or pathway that their identifiers have in BiGG, VMH, KEGG or MetaCyc, so a group may be only a fragment of its pathway.

1. Xylitol:NAD+ 2-oxidoreductase (D-xylulose-forming), EC 1.1.1.9
   NAD + Xylitol <=> NADH + H+ + D-Lyxulose  (cytosol)
   Genes: 1589_._15_._peg_._12 or 1589_._15_._peg_._596

2. D-xylose aldose-ketose-isomerase, EC 5.3.1.5
   Xylose <=> D-Lyxulose  (cytosol)
   Genes: 1589_._15_._peg_._2843

3. ATP:D-ribulose 5-phosphotransferase, EC 2.7.1.16, 2.7.1.47
   ATP + D-Ribulose <=> ADP + H+ + D-Ribulose5-phosphate  (cytosol)
   Genes: 1589_._15_._peg_._1782 or 1589_._15_._peg_._1629

4. UTP:alpha-D-glucose-1-phosphate uridylyltransferase, EC 2.7.7.9
   UTP + Glucose-1-phosphate <=> PPi + UDP-glucose  (cytosol)
   Genes: 1589_._15_._peg_._1022

5. D-Galacturonate aldose-ketose-isomerase, EC 5.3.1.12
   D-Galacturonate <=> D-Tagaturonate  (cytosol)
   Genes: 1589_._15_._peg_._1832 or 1589_._15_._peg_._1846

6. ATP:L-xylulose 1-phosphotransferase, EC 2.7.1.5
   ATP + L-Lyxulose <=> ADP + H+ + L-Xylulose 1-phosphate  (cytosol)
   Genes: 1589_._15_._peg_._1865

7. L-xylulose 1-phosphate glycolaldehyde-lyase (glycerone-phosphate-forming), EC 4.1.2.19
   L-Xylulose 1-phosphate <=> Glycerone-phosphate + Glycolaldehyde  (cytosol)
   Genes: 1589_._15_._peg_._1794 or 1589_._15_._peg_._2697

8. D-Mannonate:NAD+ 5-oxidoreductase, EC 1.1.1.57
   NAD + D-Mannonate <=> NADH + H+ + D-Fructuronate  (cytosol)
   Genes: 1589_._15_._peg_._1829

9. D-glucuronate aldose-ketose-isomerase, EC 5.3.1.12
   Glucuronate <=> D-Fructuronate  (cytosol)
   Genes: 1589_._15_._peg_._1832 or 1589_._15_._peg_._1846

10. L-Arabitol:NADP+ 1-oxidoreductase, EC 1.1.1.21
   NADP + L-Lyxitol <=> NADPH + H+ + L-Arabinose  (cytosol)
   Genes: 1589_._15_._peg_._1600 or 1589_._15_._peg_._1999

11. L-Arabinose aldose-ketose-isomerase, EC 5.3.1.4
   L-Arabinose <=> L-Ribulose  (cytosol)
   Genes: 1589_._15_._peg_._1784 or 1589_._15_._peg_._2872

12. ATP:L-ribulose 5-phosphotransferase, EC 2.7.1.16
   ATP + L-Ribulose <=> ADP + H+ + L-ribulose-5-phosphate  (cytosol)
   Genes: 1589_._15_._peg_._1782

13. L-ribulose-5-phosphate 4-epimerase, EC 5.1.3.4
   L-ribulose-5-phosphate <=> D-Xylulose5-phosphate  (cytosol)
   Genes: 1589_._15_._peg_._1783

14. L-ribulose-5-phosphate 3-epimerase, EC 5.-.-.-, 5.1.3.1, 5.1.3.22
   L-ribulose-5-phosphate <=> L-Xylulose 5-phosphate  (cytosol)
   Genes: 1589_._15_._peg_._100 or 1589_._15_._peg_._1915 or 1589_._15_._peg_._1916 or 1589_._15_._peg_._948

15. D-mannonate hydro-lyase, EC 4.2.1.8
   D-Mannonate => H2O + 2-keto-3-deoxygluconate  (cytosol)
   Genes: 1589_._15_._peg_._1828

16. 2-Dehydro-3-deoxy-D-gluconate:NAD+ 5-oxidoreductase, EC 1.1.1.125, 1.1.1.127
   NAD + 2-keto-3-deoxygluconate <=> NADH + H+ + 2,5-Diketo-3-deoxy-D-gluconate  (cytosol)
   Genes: (1589_._15_._peg_._1805 or 1589_._15_._peg_._1895) or (1589_._15_._peg_._1805 or 1589_._15_._peg_._1895)

Genes: 1589_._15_._peg_._12, 1589_._15_._peg_._596, 1589_._15_._peg_._1783, 1589_._15_._peg_._1782, 1589_._15_._peg_._1629, 1589_._15_._peg_._1784, 1589_._15_._peg_._2872, 1589_._15_._peg_._2843, 1589_._15_._peg_._1022, 1589_._15_._peg_._1805, 1589_._15_._peg_._1895, 1589_._15_._peg_._1832, 1589_._15_._peg_._1846, 1589_._15_._peg_._1865, 1589_._15_._peg_._100, 1589_._15_._peg_._1915, 1589_._15_._peg_._1916, 1589_._15_._peg_._948, 1589_._15_._peg_._1829, 1589_._15_._peg_._1600, 1589_._15_._peg_._1999, 1589_._15_._peg_._1828, 1589_._15_._peg_._1794, 1589_._15_._peg_._2697